Path2Models BMID000000140378: Starch and sucrose metabolism
Organism: Rhizobium leguminosarum bv. trifolii (strain WSM2304)
32 reactions and 50 genes.
The model assigns no subsystems; reactions are grouped by the KEGG pathway of their KEGG reaction, so a group may be only a fragment of its pathway. Arrows are two-way because the pipeline did not curate directions.

1. alpha-D-Glucose 6-phosphate ketol-isomerase, EC 5.3.1.9
   beta-D-fructofuranose 6-phosphate(2-) <-> alpha-D-glucose 6-phosphate(2-)  (intracellular)
   Genes: Rleg2_0137 or Rleg2_3842 or MetaCyc_GJB3_138_MONOMER or MetaCyc_GJB3_3897_MONOMER

2. alpha-D-Glucose 1-phosphate 1,6-phosphomutase, EC 5.4.2.10, 5.4.2.2, 5.4.2.5, 5.4.2.6, 5.4.2.8
   alpha-D-glucose 6-phosphate(2-) <-> alpha-D-glucose 1-phosphate(2-)  (intracellular)
   Genes: Rleg2_3351 or MetaCyc_GJB3_3030_MONOMER or MetaCyc_GJB3_3397_MONOMER

3. UTP:alpha-D-glucose-1-phosphate uridylyltransferase, EC 2.7.7.9
   H(+) + diphosphate(3-) + UDP-D-glucose(2-) <-> H(+) + UTP (3-) + alpha-D-glucose 1-phosphate(2-)  (intracellular)
   Genes: Rleg2_3313 or MetaCyc_GJB3_3358_MONOMER

4. UDP-glucose glucophosphohydrolase, EC 3.6.1.45, 3.6.1.8, 3.6.1.9
   H2O + UDP-D-glucose(2-) <-> 2 H(+) + UMP(2-) + alpha-D-glucose 1-phosphate(2-)  (intracellular)
   Genes: Rleg2_1634

5. CTP:alpha-D-glucose-1-phosphate cytidylyltransferase, EC 2.7.7.33
   H(+) + diphosphate(3-) + CDP-D-glucose(2-) <-> H(+) + CTP(3-) + alpha-D-glucose 1-phosphate(2-)  (intracellular)
   Genes: Rleg2_4219 or MetaCyc_GJB3_4284_MONOMER

6. ATP:alpha-D-glucose-1-phosphate adenylyltransferase, EC 2.7.7.27
   H(+) + ATP + alpha-D-glucose 1-phosphate(2-) <-> diphosphate(3-) + ADP-D-glucose  (intracellular)
   Genes: Rleg2_3349 or MetaCyc_GJB3_3395_MONOMER

7. ADP-glucose:1,4-alpha-D-glucan 4-alpha-D-glucosyltransferase, EC 2.4.1.21
   linear maltodextrin + ADP <-> ADP-D-glucose + linear maltodextrin  (intracellular)
   Genes: Rleg2_3350

8. 1,4-alpha-D-Glucan:1,4-alpha-D-glucan 6-alpha-D-(1,4-alpha-D-glucano)-transferase, EC 2.4.1.18
   linear maltodextrin <-> starch  (intracellular)
   Genes: Rleg2_3348 or Rleg2_5384

9. 1,4-alpha-D-Glucan glucanohydrolase, EC 3.2.1.1
   starch <-> starch + H2O  (intracellular)
   Genes: Rleg2_1908 or Rleg2_5383

10. 1,4-alpha-D-Glucan:orthophosphate alpha-D-glucosyltransferase, EC 2.4.1.1
   linear maltodextrin + alpha-D-glucose 1-phosphate(2-) <-> starch + phosphate  (intracellular)
   Genes: Rleg2_3347

11. R09995
   alpha,alpha-trehalose <-> starch  (intracellular)
   Genes: Rleg2_3352 or Rleg2_5397 or Rleg2_5877 or Rleg2_6007

12. 1,4-alpha-D-Glucan:1,4-alpha-D-glucan 4-alpha-D-glycosyltransferase, EC 2.4.1.25
   maltose <-> D-glucopyranose + linear maltodextrin  (intracellular)
   Genes: Rleg2_5398 or Rleg2_0358 or Rleg2_2833

13. alpha-maltose 1-phosphate:(1->4)-alpha-D-glucan 4-alpha-D-maltosyltransferase, EC 2.4.99.16
   linear maltodextrin + phosphate <-> alpha-maltose 1-phosphate + linear maltodextrin  (intracellular)
   Genes: Rleg2_5382

14. ADP-glucose: D-glucose 1-alpha-D-glucosyltransferase, EC 2.4.1.245
   H(+) + alpha,alpha-trehalose + ADP <-> D-glucopyranose + ADP-D-glucose  (intracellular)
   Genes: MetaCyc_GJB3_5450_MONOMER

15. ATP:alpha-D-glucose 6-phosphotransferase, EC 2.7.1.1, 2.7.1.2
   H(+) + alpha-D-glucose 6-phosphate(2-) + ADP <-> ATP + alpha-D-glucose  (intracellular)
   Genes: Rleg2_4129 or Rleg2_5489 or Rleg2_4979

16. sucrose alpha-glucohydrolase, EC 3.2.1.20, 3.2.1.21, 3.2.1.22, 3.2.1.26, 3.2.1.48
   sucrose + H2O <-> beta-D-fructofuranose + alpha-D-glucose  (intracellular)
   Genes: Rleg2_0358 or Rleg2_2833 or Rleg2_5749 or MetaCyc_GJB3_5816_MONOMER

17. D-Glucoside glucohydrolase, EC 3.2.1.21
   H2O + D-glucoside <-> a primary alcohol + alpha-D-glucose  (intracellular)
   Genes: Rleg2_3403 or Rleg2_4787

18. maltose glucohydrolase, EC 3.2.1.20
   maltose + H2O <-> 2 alpha-D-glucose  (intracellular)
   Genes: Rleg2_0358 or Rleg2_2833 or Rleg2_5398

19. alpha-D-Glucose 6-phosphate phosphohydrolase, EC 3.1.3.9
   H2O + alpha-D-glucose 6-phosphate(2-) <-> phosphate + alpha-D-glucose  (intracellular)
   Genes: Rleg2_4129 or Rleg2_4979 or Rleg2_5489

20. ATP:D-fructose 6-phosphotransferase, EC 2.7.1.1, 2.7.1.4
   H(+) + ADP + beta-D-fructofuranose 6-phosphate(2-) <-> beta-D-fructofuranose + ATP  (intracellular)
   Genes: Rleg2_0135

21. Sucrose 6-phosphate fructohydrolase, EC 3.2.1.26, 3.2.1.-
   H2O + Sucrose 6-phosphate <-> beta-D-fructofuranose + alpha-D-glucose 6-phosphate(2-)  (intracellular)
   Genes: Rleg2_5749

22. UDPglucose:D-glucose-6-phosphate 1-alpha-D-glucosyltransferase, EC 2.4.1.15
   H(+) + UDP + alpha,alpha-trehalose 6-phosphate(2-) <-> alpha-D-glucose 6-phosphate(2-) + UDP-D-glucose(2-)  (intracellular)
   Genes: Rleg2_0136 or MetaCyc_GJB3_137_MONOMER

23. UDP-glucose:NAD+ 6-oxidoreductase, EC 1.1.1.22
   H2O + UDP-D-glucose(2-) + 2 NAD(+) <-> 3 H(+) + 2 NADH(2-) + UDP-alpha-D-glucuronate(3-)  (intracellular)
   Genes: Rleg2_2987 or MetaCyc_GJB3_3024_MONOMER or MetaCyc_GJB3_6035_MONOMER

24. UDP-glucuronate 4-epimerase, EC 5.1.3.6
   UDP-alpha-D-galacturonate <-> UDP-alpha-D-glucuronate(3-)  (intracellular)
   Genes: Rleg2_2997

25. UDP-glucose:glycogen 4-alpha-D-glucosyltransferase, EC 2.4.1.12
   UDP + Cellulose <-> UDP-D-glucose(2-) + Cellulose  (intracellular)
   Genes: Rleg2_1204 or Rleg2_4645

26. 1,4-beta-D-Glucan glucohydrolase, EC 3.2.1.21
   H2O + Cellulose <-> beta-D-glucose + Cellulose  (intracellular)
   Genes: Rleg2_3403 or Rleg2_4787

27. cellobiose glucohydrolase, EC 3.2.1.21
   H2O + cellobiose <-> 2 beta-D-glucose  (intracellular)
   Genes: Rleg2_3403 or Rleg2_4787

28. 1,4-(1,3;1,4)-beta-D-Glucan 4-glucanohydrolase, EC 3.2.1.4, 3.2.1.91
   H2O + Cellulose <-> cellobiose + Cellulose  (intracellular)
   Genes: Rleg2_1206 or Rleg2_4209

29. Trehalose-6-phosphate phosphohydrolase, EC 3.1.3.12
   H2O + alpha,alpha-trehalose 6-phosphate(2-) <-> alpha,alpha-trehalose + phosphate  (intracellular)
   Genes: Rleg2_4595 or MetaCyc_GJB3_4661_MONOMER

30. Maltose alpha-D-glucosylmutase, EC 5.4.99.16, 5.4.99.6
   alpha,alpha-trehalose <-> maltose  (intracellular)
   Genes: Rleg2_1908 or Rleg2_5383

31. beta-D-Glucose 1-phosphate 1,6-phosphomutase, EC 5.4.2.6
   beta-D-glucose 1-phosphate(2-) <-> beta-D-glucose 6-phosphate(2-)  (intracellular)

32. D-xylose xylohydrolase, EC 3.2.1.37
   H2O + 1,4-beta-D-Xylan <-> D-xylose + 1,4-beta-D-Xylan  (intracellular)
   Genes: Rleg2_2090